Path2Models BMID000000141937: Biosynthesis of vancomycin group antibiotics
Organism: Campylobacter curvus (strain 525.92)
2 reactions and 2 genes.
The model assigns no subsystems; reactions are grouped by the KEGG pathway of their KEGG reaction, so a group may be only a fragment of its pathway. Arrows are two-way because the pipeline did not curate directions.

reaction | equation | compartment | EC | gene rule | PMID
4,6-Dideoxy-4-oxo-dTDP-D-glucose 2,3-hydro-lyase (dTDP-3,4-dioxo-2,6-dideoxy-D-glucose-forming) | H(+) + H2O + dTDP-3,4-dioxo-2,6-dideoxy-D-glucose <=> H(+) + dTDP-4-dehydro-6-deoxy-alpha-D-glucose | intracellular | 4.2.1.- | - | -
dTDPglucose 4,6-hydro-lyase | H2O + dTDP-4-dehydro-6-deoxy-alpha-D-glucose <=> dTDP-alpha-D-glucose | intracellular | 4.2.1.46 | CCV52592_0304 or MetaCyc_GJ9P_1277_MONOMER | -